Urea cycle in Escherichia coli E1167
Subsystem of AGORA2 Escherichia coli E1167, a genome-scale metabolic model of Escherichia coli E1167, version 2.01. It holds 10 reactions and 20 genes.

1. N-acetylglutamate synthase, EC 2.3.1.1
   Acetyl-CoA + L-glutamate => N-acetyl-L-glutamate(2-) + CoA + H+  (cytosol)
   Genes: 656372.3.206_1.peg

2. Acetylornithine deacetylase, reversible, EC 3.5.1.14, 3.5.1.16
   N(2)-acetyl-L-ornithine + H2O <=> Acetate + Ornithine  (cytosol)
   Genes: 656372.3.2658_14.peg or 656372.3.3822_8.peg or 656372.3.40_14.peg or 656372.3.958_10.peg

3. Glycine Amidinotransferase, Cytosolic, EC 2.1.4.1
   L-arginine + Glycine <=> guanidinoacetic acid + Ornithine  (cytosol)
   Genes: ERBG_RS14800 or ERBG_RS13255 or ERBG_RS00625 or ERBG_RS03720

4. ornithine carbamoyltransferase, EC 2.1.3.3
   Carbamoyl phosphate + Ornithine <=> L-citrulline + H+ + phosphate  (cytosol)
   Genes: 656372.3.1540_21.peg

5. Ornithine Decarboxylase, EC 4.1.1.17
   H+ + Ornithine => CO2 + Putrescine  (cytosol)
   Genes: (WP_001598299.1 or ERBG_RS05910 or ERBG_RS21030 or WP_000839747.1) or (WP_001120711.1 or ERBG_RS21660)

6. Spermidine Synthase, EC 2.5.1.16
   S-Adenosylmethioninamine + Putrescine => 5-Methylthioadenosine + H+ + Spermidine  (cytosol)
   Genes: ERBG_RS14285

7. N-acetyl-g-glutamyl-phosphate reductase, EC 1.2.1.38
   2-acetamido-5-oxopentanoate + NADP+ + phosphate <=> N-acetyl-L-gamma-glutamyl phosphate(3-) + H+ + NADPH  (cytosol)
   Genes: 656372.3.4678.peg

8. Arginase, EC 3.5.3.1
   L-arginine + H2O => Ornithine + Urea  (cytosol)
   Genes: WP_071587084.1

9. L-Glutamate 5-Semialdehyde Dehydratase (Spontaneous)
   L-Glutamate 5-semialdehyde => 1-Pyrroline-5-carboxylate + H2O + H+  (cytosol)

10. L-Glutamine:Pyruvate Aminotransferase, EC 2.6.1.15
   L-glutamine + Pyruvate => 2-oxoglutaramate + L-alanine  (cytosol)
   Genes: WP_000069228.1